1225197.5 (emmamglass/Bacterial_Pathogens_GENRE_Database), a genome-scale metabolic model of Streptococcus mutans B04Sm5: subsystems with one or two reactions
The model file names no subsystems; reactions are grouped by the subsystem or pathway that their identifiers have in BiGG, VMH, KEGG or MetaCyc, so a group may be only a fragment of its pathway.
The model names genes by KEGG entries, such as achr:C2U31_11105. These are probably homologs, not this organism's own genes.

Taurine and hypotaurine metabolism
1. Acetate Kinase (Ec:2.7.2.1) (rxn34299_c), EC 2.7.2.15
   Acetate + ATP <-> Acetylphosphate + ADP  (cytosol)
   Genes: achr:C2U31_11105 or smc:SmuNN2025_0179
2. Acetyl-Coa:Phosphate Acetyltransferase (rxn34298_c), EC 2.3.1.8
   Phosphate + Acetyl-CoA <-> CoA + Acetylphosphate  (cytosol)
   Genes: smj:SMULJ23_0989

superpathway of seleno-compound metabolism
1. O3-Acetyl-L-serine acetate-lyase (adding hydrogen sulfide) (rxn35480_c), EC 2.5.1.47
   O-Acetyl-L-serine + Selenide <-> Acetate + Selenocysteine  (cytosol)
   Genes: smu:SMU_496

citrate lyase activation
1. Atp:3'-Dephospho-Coa 5-Triphosphoribosyltransferase (rxn09320_c), EC 2.4.2.52, 2.7.8.25
   ATP + Dephospho-CoA <-> 2'-(5''-triphosphoribosyl)-3'-dephospho-CoA + Adenine  (cytosol)
   Genes: auh:AWM75_07060 or smc:SmuNN2025_1011 or bhan:CGC63_11360

Chloroalkane and chloroalkene degradation
1. cis-3-Chloro-2-propene-1-ol:NAD+ oxidoreductase (rxn14089_c), EC 1.1.1.1
   cis-3-Chloro-2-propene-1-ol + NAD <-> cis-3-Chloroallyl aldehyde + NADH + H+  (cytosol)
   Genes: smu:SMU_1867c or smc:SmuNN2025_0109 or smc:SmuNN2025_0126 or bcz:BCE33L3221 or aff:H3L97_04685

Naphthalene degradation
1. Alcohol:Nad+ Oxidoreductase (rxn31891_c), EC 1.1.1.1
   (2-Naphthyl)methanol + NAD <-> 2-Naphthaldehyde + NADH + H+  (cytosol)
   Genes: smu:SMU_1867c or smc:SmuNN2025_0109 or smc:SmuNN2025_0126 or bcz:BCE33L3221 or aff:H3L97_04685
2. 1-Hydroxymethylnaphthalene:Nad+ Oxidoreductase (rxn04726_c), EC 1.1.1.1
   1-Naphthalenemethanol + NAD <-> 1-Naphthaldehyde + NADH + H+  (cytosol)
   Genes: smu:SMU_1867c or smc:SmuNN2025_0109 or smc:SmuNN2025_0126 or bcz:BCE33L3221 or aff:H3L97_04685

Tyrosine metabolism
1. 3,4-Dihydroxyphenylglycolaldehyde Reductase (rxn38318_c), EC 1.1.1.1
   3,4-Dihydroxymandelaldehyde + NADH + H+ <-> 3,4-Dihydroxyphenylethyleneglycol + NAD  (cytosol)
   Genes: smu:SMU_1867c or smc:SmuNN2025_0109 or smc:SmuNN2025_0126 or bcz:BCE33L3221 or aff:H3L97_04685

Retinol metabolism
1. Retinol Dehydrogenase (rxn32074_c), EC 1.1.1.1, 1.1.1.105
   Retinol + NAD <-> Retinal + NADH + H+  (cytosol)
   Genes: smu:SMU_1867c or smc:SmuNN2025_0109 or bcz:BCE33L3221 or aff:H3L97_04685

pyruvate fermentation to acetate and lactate I
1. Pyruvate Dehydrogenase (rxn30418_c), EC 1.2.1.-, 1.2.1.M10, 1.2.4.1
   NAD + CoA + Pyruvate <-> CO2 + Acetyl-CoA + NADH  (cytosol)
   Genes: smj:SMULJ23_0108 or smu:SMU_127 or smut:SMUGS5_06355 or smut:SMUGS5_00550 or lmu:LBLM1_05095 or ppd:Ppro_1027 or smc:SmuNN2025_0116 or smut:SMUGS5_06340

superpathway of cytosolic glycolysis (plants), pyruvate dehydrogenase and TCA cycle
1. 2-Oxoglutarate dehydrogenase complex (rxn17745_c), EC 1.2.1.M9, 1.2.4.2, 1.8.1.4
   2-Oxoglutarate + NAD + CoA <-> Succinyl-CoA + NADH + CO2  (cytosol)
   Genes: smj:SMULJ23_0108 or smut:SMUGS5_06355

Penicillin and cephalosporin biosynthesis
1. Penicillin hydrolase (rxn07099_c), EC 3.5.2.6
   Penam + H2O <-> Penicilloic acid + H+  (cytosol)
   Genes: smut:SMUGS5_00050 or sub:SUB1241

cyclic 2,3-bisphosphoglycerate biosynthesis
1. 2-phosphoglycerate kinase (rxn01926_c), EC 2.7.2.-
   2-Phospho-D-glycerate + ATP <-> DPG + ADP + H+  (cytosol)
   Genes: cgw:UR58_C0001G0492

Ascorbate and aldarate metabolism
1. rxn07486 (rxn07486_c), EC 2.7.1.69
   L-Ascorbate + Protein N-pros-phosphohistidine <-> L-Ascorbate 6-phosphate + Protein histidine  (cytosol)
   Genes: vpn:A21D_03954 or smu:SMU_270 or smu:SMU_272 or bcir:C2I06_15950 or smu:SMU_271
2. L-ascorbate 6-phosphate lactonase (rxn07492_c), EC 3.1.1.-
   H2O + L-Ascorbate 6-phosphate <-> 3-keto-L-gulonate-6-phosphate  (cytosol)
   Genes: smu:SMU_290

Carbon fixation in photosynthetic organisms
1. Transketolase, Putative (rxn31366_c), EC 2.2.1.1
   D-fructose-6-phosphate + Glyceraldehyde3-phosphate <-> D-Xylulose5-phosphate + D-Erythrose4-phosphate  (cytosol)
   Genes: smj:SMULJ23_1679 or apv:Apar_0129
2. Sedoheptulose 1,7-Bisphosphate D-Glyceraldehyde-3-Phosphate-Lyase (rxn31868_c), EC 4.1.2.-, 4.1.2.13
   Glycerone-phosphate + D-Erythrose4-phosphate <-> Sedoheptulose 1,7-bisphosphate  (cytosol)
   Genes: smu:SMU_99

Zeatin biosynthesis
1. delta2-isopentenyl-diphosphate:tRNA isopentenyltransferase (rxn14073_c), EC 2.5.1.75
   DMAPP + tRNA <-> tRNA containing 6-isopentenyladenosine + PPi  (cytosol)
   Genes: smj:SMULJ23_0640

beta-Alanine metabolism
1. 3-Hydroxypropionyl-CoA hydro-lyase (rxn32064_c), EC 4.2.1.116, 4.2.1.17
   3-Hydroxypropanoyl-CoA <-> H2O + Acrylyl-CoA  (cytosol)
   Genes: dex:HWD60_13890
2. Propanoyl-Coa:(Acceptor) 2,3-Oxidoreductase (rxn32155_c), EC 1.3.99.3
   Acrylyl-CoA + FADH2 -> FAD + Propionyl-CoA  (cytosol)
   Genes: bmed:GYM46_11365

Butirosin and neomycin biosynthesis
1. FMNH2:NAD+ oxidoreductase (rxn03974_c), EC 1.5.1.-, 1.5.1.29, 1.5.1.39
   FMNH2 + NAD <-> FMN + NADH + H+  (cytosol)
   Genes: lje:BUE77_07795

Phosphonate and phosphinate metabolism
1. acetyl-CoA:demethylphosphinothricin N-acetyltransferase (rxn14043_c), EC 2.3.1.-, 2.3.1.183
   Demethylphosphinothricin + Acetyl-CoA <-> CoA + H+ + N-Adpt  (cytosol)
   Genes: sxi:SXIM_43020
2. N-acetyldemethylphosphinothricin:L-alanine:L-alanine ligase(AMP-forming) (rxn13979_c)
   N-Adpt + H2O + 3 ATP + 2 L-Alanine <-> N-Acetyldemethylphosphinothricin tripeptide + 3 PPi + 3 AMP + 6 H+  (cytosol)
   Genes: ag:CAJ14037

Biosynthesis of ansamycins
1. 1-deoxy-1-imino-D-erythrose 4-phosphate synthase (rxn38499_c), EC 2.2.1.1
   Aminofructose 6-phosphate + ribose-5-phosphate <-> Iminoerythrose 4-phosphate + Sedoheptulose7-phosphate  (cytosol)
   Genes: smj:SMULJ23_1679 or apv:Apar_0129

molybdenum cofactor biosynthesis
1. ATP:molybdopterin adenylyltransferase (rxn16574_c), EC 2.7.7.75
   Molybdopterin + ATP <-> 5'-O-{[({[(5aR,8R,9aR)-2-amino-4-oxo-6-sulfanyl-7-sulfido-3,5,5a,8,9a,10-hexahydro-4H-pyrano[3,2-g]pteridin-8-yl]methoxy}phosphinato)oxy]phosphinato}adenosine + PPi  (cytosol)
   Genes: rpne:NCTC8284_03738
2. Adenylyl-Molybdopterin:Molybdate Molybdate Transferase (Amp-Forming) (rxn16583_c), EC 2.10.1.1
   Molybdate + 5'-O-{[({[(5aR,8R,9aR)-2-amino-4-oxo-6-sulfanyl-7-sulfido-3,5,5a,8,9a,10-hexahydro-4H-pyrano[3,2-g]pteridin-8-yl]methoxy}phosphinato)oxy]phosphinato}adenosine + H+ <-> Mo-molybdopterin + H2O + AMP  (cytosol)
   Genes: iva:Isova_2221 or aai:AARI_04680

Lipopolysaccharide biosynthesis
1. Udp-2,3-Bis(3-Hydroxytetradecanoyl)Glucosamine:2,3-Bis-(3-Hydroxytetradecanoyl)-Alpha-D-Glucosaminyl-1-Phosphate 2,3-Bis(3-Hydroxytetradecanoyl)-Glucosaminyltransferase (rxn03159_c), EC 2.4.1.182
   UDP-2,3-bis(3-hydroxytetradecanoyl)glucosamine + Lipid X <-> Lipid A disaccharide + UDP  (cytosol)
   Genes: bacc:BRDCF_p905
2. CTP:3-deoxy-D-manno-octulosonate cytidylyltransferase (rxn02405_c), EC 2.7.7.38
   KDO + CTP -> CMP-KDO + PPi + H+  (cytosol)
   Genes: lyj:FKV23_08795

Phenylpropanoid biosynthesis
1. S-Adenosyl-L-Methionine:Caffeoyl-Coa 3-O-Methyltransferase (rxn33703_c), EC 2.1.1.104
   5-Hydroxyferuloyl-CoA + S-Adenosyl-L-methionine <-> Sinapoyl-CoA + S-Adenosyl-homocysteine + H+  (cytosol)
   Genes: fnu:FN0314
2. Beta-D-Glucosyl-2-Coumarinate Glucohydrolase (rxn33569_c), EC 3.2.1.21
   beta-D-Glucosyl-2-coumarinate + H2O <-> beta-D-Glucose + 2-Coumarinate  (cytosol)
   Genes: noa:BKM31_32915

acetyl-CoA fermentation to butanoate II
1. (S)-3-Hydroxybutanoyl-CoA:NADP+ oxidoreductase (rxn03861_c), EC 1.1.1.157, 1.1.1.36
   3-Hydroxybutanoyl-CoA + NADP <-> Acetoacetyl-CoA + NADPH + H+  (cytosol)
   Genes: lgy:T479_05830

Cyanoamino acid metabolism
1. (R)-Prunasin beta-D-glucohydrolase (rxn15343_c), EC 3.2.1.118
   H2O + (R)-Prunasin <-> Mandelonitrile + ALPHA-D-GLUCOSE  (cytosol)
   Genes: noa:BKM31_32915
2. amygdalin beta-glucosidase (rxn15387_c), EC 3.2.1.117
   (R)-Prunasin + ALPHA-D-GLUCOSE <-> (R)-Amygdalin + H2O  (cytosol)
   Genes: noa:BKM31_32915

Caprolactam degradation
1. N-cyclohexylformamide hydro-lyase (rxn04023_c), EC 4.2.1.103
   N-Cyclohexylformamide + H+ <-> Cyclohexyl isocyanide + H2O  (cytosol)
   Genes: lwl:FHG68_16175
2. epsilon-Caprolactone lactonohydrolase (rxn02663_c), EC 3.1.1.-, 3.1.1.17
   2-Oxepanone + H2O -> 6-Hydroxyhexanoate + H+  (cytosol)
   Genes: lmoi:VV02_08280 or lmoi:VV02_16325

N-Glycan biosynthesis
1. GDPmannose:dolichyl-phosphate O-beta-D-mannosyltransferase (rxn05918_c), EC 2.4.1.83
   GDP-mannose + Dolichyl phosphate + H+ <-> Dolichyl phosphate D-mannose + GDP  (cytosol)
   Genes: nph:NP_4658A or mag:amb1082

unsaturated, even numbered fatty acid beta-oxidation
1. Atech2 (rxn32636_c), EC 4.2.1.119, 4.2.1.17, 4.2.1.55
   3-Hydroxybutanoyl-CoA <-> H2O + Crotonyl-CoA  (cytosol)
   Genes: dex:HWD60_13890

cyanate degradation
1. Carbonic acid hydro-lyase (rxn37640_c), EC 4.2.1.1
   H+ + H2CO3 <-> H2O + CO2  (cytosol)
   Genes: smc:SmuNN2025_1622 or smut:SMUGS5_07180

D-Arginine and D-ornithine metabolism
1. D-Threo-2,4-Diaminopentanoate:Nadp+ Oxidoreductase(Deaminating) (rxn02931_c), EC 1.4.1.12
   2,4-Diaminopentanoate + H2O + NADP <-> 2-Amino-4-oxopentanoate + NADPH + NH3 + H+  (cytosol)
   Genes: smut:SMUGS5_02315
2. D-threo-2,4-diaminopentanoate:NAD+ oxidoreductase (deaminating) (rxn02930_c), EC 1.4.1.12
   H2O + NAD + 2,4-Diaminopentanoate <-> NADH + NH3 + H+ + 2-Amino-4-oxopentanoate  (cytosol)
   Genes: smut:SMUGS5_02315

Sphingolipid metabolism
1. Digalactosylceramide galactohydrolase (rxn33707_c), EC 3.2.1.22
   Digalactosylceramide + H2O <-> beta D-Galactose + Cerebroside  (cytosol)
   Genes: smut:SMUGS5_03905
2. Sulfatide sulfohydrolase (rxn06798_c), EC 3.1.6.1, 3.1.6.8
   Sulfatide + H2O <-> Sulfate + H+ + Cerebroside  (cytosol)
   Genes: vir:X953_15095

Chlorocyclohexane and chlorobenzene degradation
1. Chloroacetic acid halidohydrolase (rxn03599_c), EC 3.8.1.2, 3.8.1.3
   Chloroacetic acid + H2O <-> H+ + Cl- + Glycolate  (cytosol)
   Genes: pib:BBD41_13345 or lbt:AYR52_02475
2. rxn03706 (rxn03706_c), EC 1.13.11.2
   4-Chlorocatechol + O2 -> 5-Chloro-2-hydroxymuconic semialdehyde + H+  (cytosol)
   Genes: ecas:ECBG_01523

Styrene degradation
1. Acrylamidase (rxn38278_c), EC 3.5.1.4
   Acrylamide + H2O -> Acrylate + NH3  (cytosol)
   Genes: lagg:B0E33_10030 or fbt:D770_25305 or smut:SMUGS5_05405 or vei:Veis_0353
2. rxn03704 (rxn03704_c), EC 1.13.11.2
   3-Vinylcatechol + O2 -> 2-Hydroxy-6-oxoocta-2,4,7-trienoate + H+  (cytosol)
   Genes: ecas:ECBG_01523

Ether lipid metabolism
1. R07385 (rxn33140_c), EC 3.1.4.4
   Plasmenylethanolamine + H2O <-> 2-Acyl-1-(1-alkenyl)-sn-glycero-3-phosphate + H+ + Aminoethanol  (cytosol)
   Genes: amk:AMBLS11_15450

Steroid degradation
1. Cholesterol:Nad+ 3-Oxidoreductase (rxn16758_c), EC 1.1.1.145, 5.3.3.1
   Cholesterol + NAD <-> Cholestenone + NADH + H+  (cytosol)
   Genes: mhas:MHAS_03213

Polyketide sugar unit biosynthesis
1. S-Adenosyl-L-Methionine:Dtdp-3-Amino-3,4,6-Trideoxy-Alpha-D-Glucopyranose 3-N,N-Dimethyltransferase (rxn03814_c), EC 2.1.1.234
   dTDP-3-amino-3,4,6-trideoxy-alpha-D-glucose + 2 S-Adenosyl-L-methionine -> dTDP-alpha-D-desosamine + 2 S-Adenosyl-homocysteine + 2 H+  (cytosol)
   Genes: sen:SACE_0718

Glycosphingolipid biosynthesis - ganglio series
1. N-Acetyl-D-galactosaminyl-(N-acetylneuraminyl)-D-galactosyl-D- glucosylceramide N-acetylhexosaminohydrolase (rxn15478_c), EC 3.2.1.52
   GM2 + H2O <-> GM3 + N-Acetyl-beta-D-galactosamine  (cytosol)
   Genes: fbe:FF125_09250

Carbon fixation pathways in prokaryotes
1. Propanoyl-Coa:Nadp+ 2-Oxidoreductase, Nucleus (rxn35427_c), EC 1.3.1.-, 1.3.1.84
   NADP + Propionyl-CoA <-> NADPH + H+ + Acrylyl-CoA  (cytosol)
   Genes: sur:STAUR_8160

Synthesis and degradation of ketone bodies
1. Hydroxymethylglutaryl Coa Synthase, Mitochondrial (rxn30395_c), EC 2.3.3.10, 4.1.3.5
   H2O + Acetyl-CoA + Acetoacetyl-CoA -> HMG-CoA + CoA + H+  (cytosol)
   Genes: apo:Arcpr_0144 or smu:SMU_943c
2. (R)-3-Hydroxybutanoate:NAD+ oxidoreductase (rxn00992_c), EC 1.1.1.30
   (R)-3-Hydroxybutanoate + NAD <-> Acetoacetate + NADH + H+  (cytosol)

glycerol degradation V
1. Phosphoenolpyruvate:glycerone phosphotransferase (rxn00745_c), EC 2.7.1.121
   Phosphoenolpyruvate + Glycerone -> Pyruvate + Glycerone-phosphate  (cytosol)
   Genes: cai:Caci_1098

trehalose degradation I (low osmolarity)
1. R06113 (rxn15074_c), EC 3.2.1.122, 3.2.1.93
   H2O + Trehalose 6-phosphate <-> beta-D-Glucose + beta-D-Glucose 6-phosphate  (cytosol)
   Genes: smu:SMU_2037

enterobacterial common antigen biosynthesis
1. Udp-N-Acetyl-D-Glucosamine:Undecaprenyl-Phosphate N-Acetyl-D-Glucosamine Phosphotransferase (rxn08040_c), EC 2.7.8.33
   UDP-N-acetylglucosamine + Undecaprenylphosphate <-> Undecaprenyl diphospho N-acetyl-glucosamine + UMP  (cytosol)
   Genes: smu:SMU_246

Biosynthesis of siderophore group nonribosomal peptides
1. Isochorismate Pyruvate-Lyase (Salicylate-Forming) (rxn04454_c), EC 4.2.99.21
   Isochorismate -> SALC + Pyruvate  (cytosol)
   Genes: smut:SMUGS5_02330

Lipoic acid metabolism
1. ATP:lipoate adenylyltransferase (rxn15699_c), EC 2.7.7.63
   ATP + (R)-Lipoic acid -> PPi + Lipoyl-AMP  (cytosol)
   Genes: smu:SMU_131
2. rxn07585 (rxn07585_c), EC 2.7.7.63
   Lipoyl-AMP + Apoprotein <-> Protein N6-(lipoyl)lysine + AMP + 2 H+  (cytosol)
   Genes: smu:SMU_131

Steroid hormone biosynthesis
1. Estrone 3-sulfate sulfohydrolase (rxn02798_c), EC 3.1.6.1, 3.1.6.2
   Estrone 3-sulfate + H2O -> Estrone + Sulfate + H+  (cytosol)
   Genes: vir:X953_15095

muropeptide degradation
1. L-alanyl-gamma-glutamate epimerase (rxn08100_c), EC 5.1.1.-, 5.1.1.20
   L-alanine-D-glutamate <-> L-alanine-L-glutamate  (cytosol)
2. L-alanyl-gamma-L-glutamate peptidase (rxn08775_c), EC 3.4.13.18
   H2O + L-alanine-L-glutamate <-> L-Glutamate + L-Alanine  (cytosol)

L-lysine biosynthesis I
1. L-Aspartate-4-Semialdehyde Hydro-Lyase (Adding Pyruvate And Cyclizing) (rxn01644_c), EC 4.2.1.52
   Pyruvate + L-Aspartate4-semialdehyde -> Dihydrodipicolinate + 2 H2O + H+  (cytosol)

lovastatin biosynthesis
1. Acyl-Coa:Malonyl-Coa C-Acyltransferase (Decarboxylating, Oxoacyl- And Enoyl-Reducing, Thioester-Hydrolysing) (rxn07217_c), EC 2.3.1.161
   11 NADPH + S-Adenosyl-L-methionine + Acetyl-CoA + 18 H+ + 8 Malonyl-CoA -> 6 H2O + 11 NADP + 9 CoA + 8 CO2 + S-Adenosyl-homocysteine + Dihydromonacolin L  (cytosol)

poly(ribitol phosphate) wall teichoic acid biosynthesis I (B. subtilis)
1. Udp-N-Acetyl-D-Mannosamine:N-Acetyl-Beta-D-Glucosaminyldiphosphoundecaprenol Beta-1,4-N-Acetylmannosaminyltransferase (rxn03852_c), EC 2.4.1.187
   Undecaprenyl diphospho N-acetyl-glucosamine + UDP-N-acetyl-D-mannosamine <-> N-Acetyl-beta-D-mannosaminyl-1,4-N-acetyl-D- glucosaminyldiphosphoundecaprenol + UDP  (cytosol)

peptidoglycan biosynthesis II (staphylococci)
1. rxn44448_c
   2 [N-acetylglucosamine-N-acetylmuramoyl-L-alanyl-D-glutamyl-L-lysyl-(Gly5)-D-alanyl-D-alanine]2 diphospho-undecaprenyl <-> N-acetylglucosamine--N-acetylmuramoyl-(tetrapeptide) diphospho-undecaprenol dimer with D,D cross-link (S. aureus) + D-Alanine  (cytosol)
2. RXN-11065 (rxn21366_c), EC 3.4.16.4
   3 H2O + 2 [N-acetylglucosamine-N-acetylmuramoyl-L-alanyl-D-glutamyl-L-lysyl-(Gly5)-D-alanyl-D-alanine]2 diphospho-undecaprenyl -> 4 D-Alanine + Bactoprenyl diphosphate + N-acetylglucosamine--N-acetylmuramoyl-(tetrapeptide) diphospho-undecaprenol dimer with D,D cross-link (S. aureus)  (cytosol)

hydrogen sulfide biosynthesis II (mammalian)
1. rxn45238_c
   L-Cysteine <-> H2S + (2R)-2-azaniumyl-4-{[(2R)-2-azaniumyl-2-carboxylatoethyl]sulfanyl}butanoate  (cytosol)

Steroid biosynthesis
1. (S)-2,3-Epoxysqualene mutase (cyclizing, cycloartenol-forming) (rxn02291_c), EC 5.4.99.8
   Squalene 2,3-oxide <-> Cycloartenol  (cytosol)

superpathway of fatty acid biosynthesis II (plant)
1. 3-oxo-stearoyl-[acyl-carrier protein] synthase (rxn25716_c), EC 2.3.1.41
   2 H+ + Malonyl-CoA + Palmitoyl-ACP <-> CoA + CO2 + 3-Oxostearoyl-[acp]  (cytosol)

superpathway of coenzyme A biosynthesis III (mammals)
1. type III pantothenate kinase (rxn42076_c), EC 2.7.1.33
   ADP + H+ -> ATP + PAN  (cytosol)

hydrogen production I
1. bifurcating [FeFe] hydrogenase (rxn22535_c), EC 1.12.1.4
   NAD + 2 H2 + 2 Oxidized-ferredoxins <-> NADH + 3 H+ + 2 Reduced-ferredoxins  (cytosol)

nitrogen fixation II (flavodoxin)
1. Reduced Flavodoxin:Dinitrogen Oxidoreductase (Atp-Hydrolysing) (rxn20288_c), EC 1.19.6.1
   H2O + ATP + 7 H+ + N2 + 6 Reduced-flavodoxins <-> ADP + Phosphate + 2 NH3 + 6 Oxidized-flavodoxins  (cytosol)

nitrogen fixation I (ferredoxin)
1. NITROGENASE-RXN (rxn38183_c), EC 1.18.6.1
   16 H2O + 16 ATP + N2 + 8 Reduced-ferredoxins <-> 16 ADP + 16 Phosphate + 2 NH3 + 6 H+ + H2 + 8 Oxidized-ferredoxins  (cytosol)

nitrite-dependent anaerobic methane oxidation
1. R09996 (rxn16842_c)
   2 NO <-> O2 + N2  (cytosol)

archaetidylserine and archaetidylethanolamine biosynthesis
1. rxn45744_c
   16 Oxidized-ferredoxins + (2S)-2,3-bis{[(3R,7R,11R)-3,7,11,15-tetramethylhexadecyl]oxy}propyl phosphate <-> 16 H+ + 2,3-Bis-O-(geranylgeranyl)glycerol 1-phosphate + 16 Reduced-ferredoxins  (cytosol)